One subsystem of LF_bin_17_pep (JianfengLiu1/Biohydrogen_GEMs_iMeta), a genome-scale metabolic model of an organism or community that the file does not name: 3 reactions and 10 genes.
The model file names no subsystems; reactions are grouped by the subsystem or pathway that their identifiers have in BiGG, VMH, KEGG or MetaCyc, so a group may be only a fragment of its pathway.

- ATP [cytosol] + H2O [cytosol] + Sodium [extracellular space] -> ADP [cytosol] + H+ [cytosol] + Sodium [cytosol] + Phosphate [cytosol]. NAabc, encoded by LF_bin_17_GM001079.
- ATP [cytosol] + H2O [cytosol] + Nitrate [extracellular space] -> ADP [cytosol] + H+ [cytosol] + Nitrate [cytosol] + Phosphate [cytosol]. NO3abc, encoded by LF_bin_17_GM000598 or (LF_bin_17_GM000598 and LF_bin_17_GM000600) or (LF_bin_17_GM000790 and LF_bin_17_GM000791 and LF_bin_17_GM000792).
- ATP [cytosol] + H2O [cytosol] + L-Threonine [extracellular space] -> ADP [cytosol] + H+ [cytosol] + Phosphate [cytosol] + L-Threonine [cytosol]. L-threonine transport via ABC system, encoded by LF_bin_17_GM001018 and LF_bin_17_GM001019 and LF_bin_17_GM001020 and LF_bin_17_GM001021. MetaNetX MNXR104849.

Subsystem: ATP-driven transport